Organism: Mus musculus
Category: Metabolic
Propagated by homology from PW040093

## Summary
A triglyceride (TG, triacylglycerol, TAG, or triacylglyceride) is an ester derived from glycerol and three fatty acids. Triglycerides are the main constituents of body fat in humans and other animals, as well as vegetable fat. They are also present in the blood to enable the bidirectional transference of adipose fat and blood glucose from the liver, and are a major component of human skin oils (Wikipedia). De novo biosynthesis of triglycerides is also known as the phosphatidic acid pathway, and it is mainly associated with the liver and adipose tissue. All membrane-localized enzymes are coloured dark green in the image. First, dihydroxyacetone phosphate (or glycerone phosphate) from glycolysis is used by the cytosolic enzyme glycerol-3-phosphate dehydrogenase [NAD(+)] to synthesize sn-glycerol 3-phosphate. Second, the mitochondrial outer membrane enzyme glycerol-3-phosphate acyltransferase esterifies an acyl-group to the sn-1 position of sn-glycerol 3-phosphate to form 1-acyl-sn-glycerol 3-phosphate (lysophosphatidic acid or LPA). The next three steps are localized to the endoplasmic reticulum membrane. The enzyme 1-acyl-sn-glycerol-3-phosphate acyltransferase converts LPA into phosphatidic acid (1,2-diacyl-sn-glycerol 3-phosphate) by esterifying an acyl-group to the sn-2 position of the glycerol backbone. Next, magnesium-dependent phosphatidate phosphatase catalyzes the conversion of phosphatidic acid into diacylglycerol. Last, the enzyme diacylglycerol O-acyltransferase synthesizes triacylglycerol from diacylglycerol and a fatty acyl-CoA.

## Proteins
Diacylglycerol O-acyltransferase 1 (Dgat1, Q9Z2A7); Glycerol-3-phosphate acyltransferase 1, mitochondrial (Gpam, Q61586); Phosphatidate phosphatase LPIN1 (Lpin1, Q91ZP3); 1-acyl-sn-glycerol-3-phosphate acyltransferase beta (Agpat2, Q8K3K7); Glycerol-3-phosphate dehydrogenase [NAD(+)], cytoplasmic (Gpd1, P13707)

## Metabolites
Anteisoheptadecanoyl-CoA; Anteisopentacosanoyl-CoA; Coenzyme A; DG(a-25:0/a-17:0/0:0); Dihydroxyacetone phosphate; Glycerol 3-phosphate; Hydrogen Ion; Isotetradecanoyl-CoA; LPA(a-25:0/0:0); NAD; NADH; PA(a-25:0/a-17:0); Phosphate; TG(a-25:0/a-17:0/i-14:0); Water

## Steps
1. NADH + Dihydroxyacetone phosphate + Hydrogen Ion => NAD + Glycerol 3-phosphate; catalyst: Glycerol-3-phosphate dehydrogenase [NAD(+)], cytoplasmic (Gpd1)
2. Anteisopentacosanoyl-CoA + Glycerol 3-phosphate => Coenzyme A + LPA(a-25:0/0:0); catalyst: Glycerol-3-phosphate acyltransferase 1, mitochondrial (Gpam)
3. Transport: LPA(a-25:0/0:0) [Mitochondrial Outer Membrane] => LPA(a-25:0/0:0) [Endoplasmic Reticulum Membrane]
4. LPA(a-25:0/0:0) + Anteisoheptadecanoyl-CoA => Coenzyme A + PA(a-25:0/a-17:0); catalyst: 1-acyl-sn-glycerol-3-phosphate acyltransferase beta (Agpat2)
5. PA(a-25:0/a-17:0) + Water => DG(a-25:0/a-17:0/0:0) + Phosphate; catalyst: Phosphatidate phosphatase LPIN1 (Lpin1)
6. DG(a-25:0/a-17:0/0:0) + Isotetradecanoyl-CoA => Coenzyme A + TG(a-25:0/a-17:0/i-14:0); catalyst: Diacylglycerol O-acyltransferase 1 (Dgat1)

## Linked pathways
Glycolysis via Dihydroxyacetone phosphate

## References
PMID 8944226

Pathway: De Novo Triacylglycerol Biosynthesis TG(a-25:0/a-17:0/i-14:0) (SMP0103520, PW104560)